chorismate biosynthesis from 3-dehydroquinate in an organism or community that the file does not name
Subsystem of filtered-Reactions.tbl (DriesClose/Validation-PaRMMoSaHN), a genome-scale metabolic model of an organism or community that the file does not name. It holds 3 reactions and 5 genes.

- 5-Dehydroquinate => H2O + 3-Dehydroshikimate in the cytosol. 3-Dehydroquinate hydro-lyase (EC 4.2.1.10), encoded by NOEMGP_01315 or NOEMGP_12990. KEGG R03084; MetaNetX MNXR97449.
- Phosphoenolpyruvate + 3-phosphoshikimate <=> Phosphate + 5-O--1-Carboxyvinyl-3-phosphoshikimate in the cytosol. Phosphoenolpyruvate:3-phosphoshikimate 5-O-(1-carboxyvinyl)-transferase (EC 2.5.1.19), encoded by NOEMGP_00015 or NOEMGP_22625. KEGG R03460; MetaNetX MNXR103226.
- 5-O--1-Carboxyvinyl-3-phosphoshikimate => Phosphate + Chorismate in the cytosol. 5-O-(1-Carboxyvinyl)-3-phosphoshikimate phosphate-lyase (chorismate-forming) (EC 4.2.3.5, 4.6.1.4), encoded by NOEMGP_11950. KEGG R01714; MetaNetX MNXR96709.

Genes: NOEMGP_11950, NOEMGP_01315, NOEMGP_12990, NOEMGP_00015, NOEMGP_22625